AAA027M14 (joshamilton/Hamilton_acI_2017): Carotenoid biosynthesis
Organism: an organism or community that the file does not name
3 reactions and 1 gene.
The model file names no subsystems; reactions are grouped by the subsystem or pathway that their identifiers have in BiGG, VMH, KEGG or MetaCyc, so a group may be only a fragment of its pathway.

- 2 Geranylgeranyl diphosphate => Prephytoene diphosphate in the cytosol. Geranylgeranyl-diphosphate:geranylgeranyl-diphosphate (EC 2.5.1.32, 2.5.1.99), encoded by AAA027M14_CDS_1315.
- Prephytoene diphosphate => Phytoene in the cytosol. prephytoene diphosphate:geranylgeranyl-diphosphate (EC 2.5.1.32), encoded by AAA027M14_CDS_1315.
- Prephytoene diphosphate => 15-cis-Phytoene in the cytosol. prephytoene diphosphate:geranylgeranyl-diphosphate (EC 2.5.1.32), encoded by AAA027M14_CDS_1315.